AGORA 1.03 Bulleidia extructa W1219: Folate metabolism
Organism: Bulleidia extructa W1219
8 reactions and 4 genes.

- 5-formyltetrahydrofolate(2-) + ATP -> ADP + 5,10-Methenyltetrahydrofolate + hydrogenphosphate in the cytosol. 5-Formethyltetrahydrofolate Cyclo-Ligase (EC 6.3.3.2), encoded by g.2936.peg.177.
- Water + 5,10-Methenyltetrahydrofolate <-> 10-Formyltetrahydrofolate + proton in the cytosol. Methenyltetrahydrofolate Cyclohydrolase (EC 1.5.1.15, 3.5.4.9), encoded by g.2936.peg.378 or (g.2936.peg.1199 and g.2936.peg.1199).
- 5,10-Methylenetetrahydrofolate + Nicotinamide adenine dinucleotide phosphate <-> 5,10-Methenyltetrahydrofolate + Nicotinamide adenine dinucleotide phosphate - reduced in the cytosol. Methylenetetrahydrofolate Dehydrogenase (NADP) (EC 1.5.1.5), encoded by g.2936.peg.1199 and g.2936.peg.1199.
- 5,10-Methylenetetrahydrofolate + Nicotinamide adenine dinucleotide <-> 5,10-Methenyltetrahydrofolate + Nicotinamide adenine dinucleotide - reduced in the cytosol. Methylenetetrahydrofolate Dehydrogenase (NAD) (EC 1.5.1.15), no gene assigned.
- 5-Formiminotetrahydrofolate + L-glutamate(1-) <-> N-Formimidoyl-L-glutamate + proton + 5,6,7,8-Tetrahydrofolate in the cytosol. Glutamate formiminotransferase (EC 2.1.2.5) @ Glutamate formyltransferase, encoded by g.2936.peg.869.
- 2 Nicotinamide adenine dinucleotide + 5,6,7,8-Tetrahydrofolate <-> Folate + proton + 2 Nicotinamide adenine dinucleotide - reduced in the cytosol. tetrahydrofolate NAD oxidoreductase, encoded by unknown gene.
- ATP + Formate + 5,6,7,8-Tetrahydrofolate -> 10-Formyltetrahydrofolate + ADP + hydrogenphosphate in the cytosol. Formate-Tetrahydrofolate Ligase, encoded by g.2936.peg.378.
- 5-Methyltetrahydrofolate + Nicotinamide adenine dinucleotide phosphate <-> 2 proton + 5,10-Methylenetetrahydrofolate + Nicotinamide adenine dinucleotide phosphate - reduced in the cytosol. methylenetetrahydrofolate reductase NADPH2, encoded by unknown gene.